# Nitrogen metabolism - Klebsiella sp. LTGPAF-6F
KEGG pathway kll00910
Organism: Klebsiella sp. LTGPAF-6F (Prokaryotes > Bacteria > Enterobacteria > Klebsiella)
Genes are placed on KEGG's reference pathway by orthology. The organism may not use every step.
Class: Metabolism > Energy metabolism

Assimilatory nitrate reduction, nitrate => ammonia (module M00531, complete in this genome):
Step 1: Nitrate <=> Nitrite. Nitrite + Acceptor + H2O <=> Nitrate + Reduced acceptor (R00798, EC 1.7.99.-). Catalysed by nitrate reductase / nitrite oxidoreductase, alpha subunit: BJF97_14225, BJF97_17275; nitrate reductase / nitrite oxidoreductase, beta subunit: BJF97_14220, BJF97_17270; assimilatory nitrate reductase catalytic subunit: BJF97_17300; nitrate reductase gamma subunit: BJF97_14210, BJF97_17260.
Step 2: Nitrite => Ammonia. Ammonia + 3 NAD+ + 2 H2O <=> Nitrite + 3 NADH + 3 H+ (R00787, EC 1.7.1.15, 1.7.1.4). Catalysed by nitrite reductase [NAD(P)H]: BJF97_17305; nitrite reductase (NADH) large subunit: BJF97_26745; nitrite reductase (NADH) small subunit: nirD (BJF97_26750). Alternatively: Ammonia + 3 NADP+ + 2 H2O <=> Nitrite + 3 NADPH + 3 H+ (R00789, EC 1.7.1.4). Catalysed by nitrite reductase [NAD(P)H]: BJF97_17305.

Further reactions:
Nitrogen => Ammonia. 16 ATP + Nitrogen + 8 Reduced ferredoxin + 8 H+ + 16 H2O <=> 16 Orthophosphate + 16 ADP + 8 Oxidized ferredoxin + 2 Ammonia + Hydrogen (R05185, EC 1.18.6.1). Catalysed by nitrogenase molybdenum-iron protein alpha chain: BJF97_19160; nitrogenase iron protein NifH: BJF97_19155; nitrogenase molybdenum-iron protein beta chain: BJF97_19165.
Nitrate => Nitrite. Nitrate + Hydroquinone <=> Nitrite + Quinone + H2O (R09497, EC 1.7.5.1). Catalysed by nitrate reductase / nitrite oxidoreductase, alpha subunit: BJF97_14225, BJF97_17275; nitrate reductase / nitrite oxidoreductase, beta subunit: BJF97_14220, BJF97_17270; nitrate reductase gamma subunit: BJF97_14210, BJF97_17260.
Carbamoyl phosphate => Carbamate. ATP + Carbamate <=> ADP + Carbamoyl phosphate (R01395, EC 2.7.2.2). Catalysed by carbamate kinase: BJF97_17460.
Ammonia => L-Glutamine. ATP + L-Glutamate + Ammonia <=> ADP + Orthophosphate + L-Glutamine (R00253, EC 6.3.1.2). Catalysed by glutamine synthetase: BJF97_00125.
L-Glutamate <=> Ammonia. L-Glutamate + NAD+ + H2O <=> 2-Oxoglutarate + Ammonia + NADH + H+ (R00243, EC 1.4.1.3). Catalysed by glutamate dehydrogenase (NAD(P)+): BJF97_12990, BJF97_13740.
L-Glutamate <=> Ammonia. L-Glutamate + NADP+ + H2O <=> 2-Oxoglutarate + Ammonia + NADPH + H+ (R00248, EC 1.4.1.13, 1.4.1.3, 1.4.1.4). Catalysed by glutamate dehydrogenase (NAD(P)+): BJF97_12990, BJF97_13740; glutamate dehydrogenase (NADP+): BJF97_12430; glutamate synthase (NADPH) large chain: BJF97_26045; glutamate synthase (NADPH) small chain: BJF97_26050.
L-Glutamine => L-Glutamate. 2 L-Glutamate + NADP+ <=> L-Glutamine + 2-Oxoglutarate + NADPH + H+ (R00114, EC 1.4.1.13). Catalysed by glutamate synthase (NADPH) large chain: BJF97_26045; glutamate synthase (NADPH) small chain: BJF97_26050.
CO2 => HCO3-. HCO3- + H+ <=> CO2 + H2O (R10092, EC 4.2.1.1). Catalysed by carbonic anhydrase: BJF97_05420, BJF97_16410; carbonic anhydrase: BJF97_26305.
Hydroxylamine => Ammonia. Ammonia + NAD+ + H2O <=> Hydroxylamine + NADH + H+ (R00143, EC 1.7.99.1). Catalysed by hydroxylamine reductase: BJF97_10155.
2-Nitropropane => Nitrite. Ethylnitronate + Oxygen + Reduced FMN <=> Acetaldehyde + Nitrite + FMN + H2O (R00025, EC 1.13.12.16). Catalysed by nitronate monooxygenase: BJF97_15345.

Other genes on the map:
BJF97_14230: nitrate/nitrite transporter NarU [K02575]
BJF97_17280: nitrate/nitrite transporter [K02575]
BJF97_17320: nitrate/bicarbonate ABC transporter substrate-binding protein [K15576]
BJF97_17315: nitrate ABC transporter, permease protein [K15577]
BJF97_17310: nitrate ABC transporter ATP-binding protein [K15578; EC 7.3.2.4]

Modules complete in this genome:
Assimilatory nitrate reduction, nitrate => ammonia (M00531)
Dissimilatory nitrate reduction, nitrate => ammonia (M00530)
Nitrogen fixation, nitrogen => ammonia (M00175)
